wProt1 (hongzhonglu/digital_cell_course): Histidine metabolism
Organism: Saccharomyces cerevisiae S288C
20 reactions and 13 genes.
The model file names no subsystems; reactions are grouped by the subsystem or pathway that their identifiers have in BiGG, VMH, KEGG or MetaCyc, so a group may be only a fragment of its pathway.

1. aldehyde dehydrogenase (3-aminopropanal, NAD) (arm) (arm_r_0172)
   3-aminopropanal + H2O + NAD => pmet_r_0172  (cytoplasm)
   Genes: HFD1 [YMR110C] or ALD3 [YMR169C] or ALD2 [YMR170C]

2. aldehyde dehydrogenase (acetaldehyde, NADP) (No1) (r_0173No1)
   acetaldehyde + H2O + NADP(+) + 1.26263e-05 prot_P54115 => acetate + 2 H+ + NADPH  (cytoplasm)
   Genes: ALD6 [YPL061W]

3. aldehyde dehydrogenase (acetylaldehyde, NAD) (No1) (r_0174No1)
   acetaldehyde [mitochondrion] + H2O [mitochondrion] + NAD [mitochondrion] + 7.73754e-06 prot_P46367 [cytoplasm] => acetate [mitochondrion] + 2 H+ [mitochondrion] + NADH [mitochondrion]
   Genes: ALD4 [YOR374W]

4. aldehyde dehydrogenase (acetylaldehyde, NADP) (arm) (arm_r_0175)
   acetaldehyde + H2O + NADP(+) => pmet_r_0175  (mitochondrion)
   Genes: ALD5 [YER073W] or ALD4 [YOR374W]

5. aldehyde dehydrogenase (indole-3-acetaldehyde, NAD) (No1) (r_0176No1)
   H2O [mitochondrion] + indol-3-ylacetaldehyde [mitochondrion] + NAD [mitochondrion] + 3.90851e-06 prot_P46367 [cytoplasm] => 2 H+ [mitochondrion] + indole-3-acetate [mitochondrion] + NADH [mitochondrion]
   Genes: ALD4 [YOR374W]

6. aldehyde dehydrogenase (indole-3-acetaldehyde, NADP) (No1) (r_0177No1)
   H2O + indol-3-ylacetaldehyde + NADP(+) + 1.26263e-05 prot_P54115 => 2 H+ + indole-3-acetate + NADPH  (cytoplasm)
   Genes: ALD6 [YPL061W]

7. aldehyde dehydrogenase (indole-3-acetaldehyde, NADP) (arm) (arm_r_0178)
   H2O + indol-3-ylacetaldehyde + NADP(+) => pmet_r_0178  (mitochondrion)
   Genes: ALD5 [YER073W] or ALD4 [YOR374W]

8. aldehyde dehydrogenase (phenylacetaldehyde, NAD) (arm) (arm_r_0185)
   H2O + NAD + phenylacetaldehyde => pmet_r_0185  (cytoplasm)
   Genes: ALD3 [YMR169C] or ALD2 [YMR170C]

9. Aminobutyraldehyde dehydrogenase (No1) (r_0201No1)
   4-aminobutanal [mitochondrion] + H2O [mitochondrion] + NAD [mitochondrion] + 3.90851e-06 prot_P46367 [cytoplasm] => gamma-aminobutyrate [mitochondrion] + 2 H+ [mitochondrion] + NADH [mitochondrion]
   Genes: ALD4 [YOR374W]

10. ATP phosphoribosyltransferase (No1) (r_0225No1)
   ATP + PRPP + 0.000102881 prot_P00498 => 5-phosphoribosyl-ATP + diphosphate  (cytoplasm)
   Genes: HIS1 [YER055C]

11. phosphoribosyl-ATP pyrophosphatase (No1) (r_0910No1)
   5-phosphoribosyl-ATP + H2O + 9.71421e-08 prot_P00815 => 1-(5-phosphoribosyl)-5'-AMP + diphosphate + H+  (cytoplasm)
   Genes: HIS4 [YCL030C]

12. phosphoribosyl-AMP cyclohydrolase (No1) (r_0909No1)
   1-(5-phosphoribosyl)-5'-AMP + H2O + 9.71421e-08 prot_P00815 => 1-(5-phospho-D-ribosyl)-5-[(5-phospho-D-ribosylamino)methylideneamino]imidazole-4-carboxamide  (cytoplasm)
   Genes: HIS4 [YCL030C]

13. 1-(5-phosphoribosyl)-5-[(5-phosphoribosylamino)methylideneamino)imidazole-4-carboxamide isomerase (No1) (r_0007No1)
   1-(5-phospho-D-ribosyl)-5-[(5-phospho-D-ribosylamino)methylideneamino]imidazole-4-carboxamide + 8.68056e-06 prot_P40545 => 5-[(5-phospho-1-deoxy-D-ribulos-1-ylamino)methylideneamino]-1-(5-phospho-D-ribosyl)imidazole-4-carboxamide  (cytoplasm)
   Genes: HIS6 [YIL020C]

14. Imidazole-glycerol-3-phosphate synthase (No1) (r_0563No1)
   5-[(5-phospho-1-deoxy-D-ribulos-1-ylamino)methylideneamino]-1-(5-phospho-D-ribosyl)imidazole-4-carboxamide + L-glutamine + 2.01288e-06 prot_P33734 => AICAR + D-erythro-1-(imidazol-4-yl)glycerol 3-phosphate + H+ + L-glutamate  (cytoplasm)
   Genes: HIS7 [YBR248C]

15. imidazoleglycerol-phosphate dehydratase (No1) (r_0564No1)
   D-erythro-1-(imidazol-4-yl)glycerol 3-phosphate + 2.77778e-07 prot_P06633 => 3-(imidazol-4-yl)-2-oxopropyl dihydrogen phosphate + H2O  (cytoplasm)
   Genes: HIS3 [YOR202W]

16. histidinol-phosphate transaminase (No1) (r_0538No1)
   3-(imidazol-4-yl)-2-oxopropyl dihydrogen phosphate + L-glutamate + 8.96057e-08 prot_P07172 => 2-oxoglutarate + L-histidinol phosphate  (cytoplasm)
   Genes: HIS5 [YIL116W]

17. histidinol-phosphatase (No1) (r_0537No1)
   H2O + L-histidinol phosphate + 1.29803e-07 prot_P38635 => L-histidinol + phosphate  (cytoplasm)
   Genes: HIS2 [YFR025C]

18. histidinol dehydrogenase (No1) (r_0536No1)
   H2O + L-histidinol + 2 NAD + 7.93651e-06 prot_P00815 => 3 H+ + L-histidine + 2 NADH  (cytoplasm)
   Genes: HIS4 [YCL030C]

19. acetaldehyde dehydrogenase (arm) (arm_r_2116)
   acetaldehyde + H2O + NAD => pmet_r_2116  (cytoplasm)
   Genes: HFD1 [YMR110C] or ALD2 [YMR170C] or ALD5 [YER073W] or ALD4 [YOR374W]

20. raffinose invertase (No1) (r_4042No1)
   raffinose [extracellular] + 8.68056e-06 prot_P40545 [cytoplasm] => D-fructose [extracellular] + melibiose [extracellular]
   Genes: HIS6 [YIL020C]